Cardiolipin Biosynthesis CL(12:0/15:1(9Z)/20:1(11Z)/23:1(11Z)) (PW007136)

Organism: Saccharomyces cerevisiae S288C
Source: YMDB

Reactions of these enzymes among the pathway's metabolites
1. PA(12:0/15:1(9Z)) + Hydrogen Ion + Cytidine triphosphate => Pyrophosphate + CDP-DG(12:0/15:1(9Z)); enzyme: Phosphatidate cytidylyltransferase (CDS1), Phosphatidate cytidylyltransferase, mitochondrial (TAM41)
2. CDP-DG(12:0/15:1(9Z)) + Glycerol 3-phosphate => PGP(16:0/16:0) + Hydrogen Ion + Cytidine monophosphate; enzyme: CDP-diacylglycerol--glycerol-3-phosphate 3-phosphatidyltransferase (PGS1)
3. PGP(16:0/16:0) + water => phosphate + PG(16:0/16:0); enzyme: Phosphatidylglycerophosphatase GEP4, mitochondrial (GEP4)
4. PG(16:0/16:0) + CDP-DG(20:1(11Z)/23:1(11Z)) => Cytidine monophosphate + Hydrogen Ion + CL(12:0/15:1(9Z)/20:1(11Z)/23:1(11Z)); enzyme: Cardiolipin synthase (CRD1)
5. CL(12:0/15:1(9Z)/20:1(11Z)/23:1(11Z)) => 1-MLCL(0:0/16:0/16:0/16:0); enzyme: Cld1p (N1P9W4)
6. 2-MLCL(16:0/16:0/16:0/0:0) => CL(12:0/15:1(9Z)/20:1(11Z)/23:1(11Z)); enzyme: Taz1p (N1NWI7)

Proteins
Probable 1-acyl-sn-glycerol-3-phosphate acyltransferase (SLC1, YDL052C, P33333); Glycerol-3-phosphate O-acyltransferase 1 (GPT1, YBL011W, P32784); Glycerol-3-phosphate O-acyltransferase 2 (GPT2, YKR067W, P36148); Lysophospholipid acyltransferase (ALE1, YOR175C, Q08548); CDP-diacylglycerol--glycerol-3-phosphate 3-phosphatidyltransferase (PGS1, YCL004W, P25578); Phosphatidate cytidylyltransferase (CDS1, YBR029C, P38221); Cardiolipin synthase (CRD1, YDL142C, Q07560); Lipase 5 (TGL5, YOR081C, Q12043); Lipase 4 (TGL4, YKR089C, P36165); Phosphatidylglycerophosphatase GEP4, mitochondrial (GEP4, YHR100C, P38812); Taz1p (N1NWI7); Cld1p (N1P9W4); Mitochondrial distribution and morphology protein 35 (MDM35, YKL053C-A, O60200); Mitochondrial distribution and morphology protein 10 (MDM10, YAL010C, P18409); Maintenance of mitochondrial morphology protein 1 (MMM1, YLL006W, P41800); Mitochondrial distribution and morphology protein 34 (MDM34, YGL219C, P53083); Phosphatidate cytidylyltransferase, mitochondrial (TAM41, YGR046W, P53230); Protein UPS1, mitochondrial (UPS1, YLR193C, Q05776); Lysophosphatidic acid:oleoyl-CoA acyltransferase 1 (LOA1, YPR139C, Q06508); Mitochondrial distribution and morphology protein 12 (MDM12, YOL009C, Q92328)

Metabolites
Coenzyme A; Glycerol 3-phosphate; Pyrophosphate; LPA(16:0/0:0); Cytidine triphosphate; Palmityl-CoA; Dihydroxyacetone phosphate; Cytidine monophosphate; NADPH; NADP; hexadec-2-enoyl-CoA; palmitoyl-CoA; hydron; water; phosphate; PA(16:0/16:1(9Z)); CL(12:0/15:1(9Z)/20:1(11Z)/23:1(11Z)); 1-MLCL(0:0/16:0/16:0/16:0); 2-MLCL(16:0/16:0/16:0/0:0); CDP-DG(12:0/15:1(9Z)); CDP-DG(20:1(11Z)/23:1(11Z)); PA(12:0/15:1(9Z)); PGP(16:0/16:0); PG(16:0/16:0); Glycerone phosphate